Aminosugar metabolism in Bacillus subtilis subsp. subtilis str. 168
Subsystem of iBsu1147_modify (tibbdc/ecBSU1), a genome-scale metabolic model of Bacillus subtilis subsp. subtilis str. 168. It holds 4 reactions and 4 genes.
The model file names no subsystems; reactions are grouped by the subsystem or pathway that their identifiers have in BiGG, VMH, KEGG or MetaCyc, so a group may be only a fragment of its pathway.

1. UDP-N-acetylglucosamine 2-epimerase (EC 5.1.3.14) (UAG2EMA)
   H2O + UDP-N-acetyl-D-glucosamine <-> N-Acetyl-D-mannosamine + UDP  (cytosol)
   Genes: mnaA [BSU35660]

2. N-acetylglucosamine 2-epimerase (ACGAM2E), EC 5.1.3.8
   N-Acetyl-D-glucosamine <-> N-Acetyl-D-mannosamine  (cytosol)

3. UDP-glucose 4-epimerase (EC 5.1.3.2);UDP-glucuronate 5'-epimerase (EC 5.1.3.12)(BSU30870) (UAG4Ei)
   UDP-N-acetyl-D-glucosamine <-> UDP-N-acetyl-D-galactosamine  (cytosol)
   Genes: galE [BSU38860] or ytcB [BSU30870]

4. N-Acetylneuraminate cytidylyltransferase (EC 2.7.7.43) (ACNMCT)
   N-Acetylneuraminate + CTP -> CMP-N-acetylneuraminate + Pyrophosphate  (cytosol)
   Genes: spsG [BSU37850]

Genes: mnaA, galE, ytcB, spsG